Nucleotide interconversion in Streptococcus pneumoniae GA17328
Subsystem of AGORA2 Streptococcus pneumoniae GA17328, a genome-scale metabolic model of Streptococcus pneumoniae GA17328, version 2.01. It holds 53 reactions and 24 genes.

1. Adenylate Kinase (ADK1), EC 2.7.4.3
   AMP + ATP <-> 2 ADP  (cytosol)
   Genes: 760790.3.275_17.peg

2. adenylate kinase (Inorganic triphosphate) (ADK2), EC 2.7.4.3
   AMP + triphosphate(5-) <-> ADP + Diphosphate  (cytosol)
   Genes: SPAR49_RS05175

3. Adentylate Kinase (GTP) (ADK3), EC 2.7.4.10, 2.7.4.4
   AMP + GTP <-> ADP + GDP  (cytosol)
   Genes: 760790.3.275_17.peg

4. Adenylate Cyclase (ADNCYC), EC 4.6.1.1
   ATP -> 3,5-cyclic AMP(1-) + Diphosphate  (cytosol)
   Genes: SPAR49_RS09215 or SPAR49_RS09215

5. ADPribose Diphosphatase (ADPRDP), EC 3.6.1.13
   ADPribose + Water -> AMP + 2 proton + alpha-D-Ribose 5-phosphate  (cytosol)
   Genes: SPAR49_RS08700

6. 3, 5-Bisphosphate Nucleotidase (BPNT), EC 3.1.3.7, 3.1.3.97
   Water + adenosine 3,5-bismonophosphate(4-) -> AMP + hydrogenphosphate  (cytosol)

7. ATPcytidine 5-Phosphotransferase (CYTDK1), EC 2.7.1.213, 2.7.1.48
   ATP + Cytidine -> ADP + CMP + proton  (cytosol)
   Genes: SPAR49_RS09660

8. cytidine kinase (GTP) (CYTDK2), EC 2.7.1.213, 2.7.1.48
   Cytidine + GTP -> CMP + GDP + proton  (cytosol)
   Genes: SPAR49_RS09660

9. Cytidylate Kinase (CMP) (CYTK1), EC 2.7.4.14, 2.7.4.25
   ATP + CMP <-> ADP + CDP  (cytosol)
   Genes: SPAR49_RS11415

10. adenylate kinase (CTP) (ADK5)
   AMP + CTP <-> ADP + CDP  (cytosol)
   Genes: 760790.3.275_17.peg

11. Nucleoside-Diphosphate Kinase (ATP:CDP) (NDPK3), EC 2.7.4.6
   ATP + CDP <-> ADP + CTP  (cytosol)
   Genes: SPAR49_RS13210

12. ribonucleoside-triphosphate reductase (CTP) (RNTR3), EC 1.17.4.2
   CTP + Reduced thioredoxin -> dCTP + Water + Oxidized thioredoxin  (cytosol)
   Genes: SPAR49_RS05040

13. adenylate kinase (dCTP) (ADK8)
   AMP + dCTP <-> ADP + dCDP  (cytosol)
   Genes: 760790.3.275_17.peg

14. Cytidylate Kinase (dCMP) (CYTK2), EC 2.7.4.13, 2.7.4.14, 2.7.4.25
   ATP + dCMP <-> ADP + dCDP  (cytosol)
   Genes: SPAR49_RS11415

15. Nucleoside-Diphosphate Kinase (ATP:dCDP) (NDPK7), EC 2.7.4.6
   ATP + dCDP <-> ADP + dCTP  (cytosol)
   Genes: SPAR49_RS13210

16. Ribonucleoside-Diphosphate Reductase (CDP) (RNDR3), EC 1.17.4.1
   CDP + Reduced thioredoxin -> dCDP + Water + Oxidized thioredoxin  (cytosol)
   Genes: SPAR49_RS09540 and SPAR49_RS09535 and SPAR49_RS04910

17. Deoxyguanylate Kinase (dGMP:ATP) (DGK1), EC 2.7.4.12, 2.7.4.13, 2.7.4.8
   ATP + dGMP <-> ADP + dGDP  (cytosol)
   Genes: SPAR49_RS12110

18. adenylate kinase (dGTP) (ADK9)
   AMP + dGTP <-> ADP + dGDP  (cytosol)
   Genes: 760790.3.275_17.peg

19. Nucleoside-Diphosphate Kinase (ATP:dGDP) (NDPK5), EC 2.7.4.6
   ATP + dGDP <-> ADP + dGTP  (cytosol)
   Genes: SPAR49_RS13210

20. Deoxyuridine Kinase (ATP:Deoxyuridine) (DURIK1), EC 2.7.1.145, 2.7.1.21
   ATP + Deoxyuridine -> ADP + dUMP + proton  (cytosol)
   Genes: SPAR49_RS08850

21. Thymidylate Synthase (TMDS), EC 2.1.1.45
   dUMP + 5,10-Methylenetetrahydrofolate -> 7,8-Dihydrofolate + dTMP  (cytosol)
   Genes: 760790.3.707_20.peg

22. DTMP Kinase (DTMPK), EC 2.7.4.12, 2.7.4.13, 2.7.4.9
   ATP + dTMP -> ADP + dTDP  (cytosol)
   Genes: SPAR49_RS08430

23. adenylate kinase (dTTP) (ADK10)
   AMP + dTTP <-> ADP + dTDP  (cytosol)
   Genes: 760790.3.275_17.peg

24. Nucleoside-Diphosphate Kinase (ATP:dTDP) (NDPK4), EC 2.7.4.6
   ATP + dTDP <-> ADP + dTTP  (cytosol)
   Genes: SPAR49_RS13210

25. Deoxyuridine Phosphorylase (DURIPP), EC 2.4.2.1, 2.4.2.2, 2.4.2.3, 2.4.2.4
   Deoxyuridine + hydrogenphosphate <-> 2-Deoxy-D-ribose 1-phosphate + uracil  (cytosol)
   Genes: (SPAR49_RS07890 or SPAR49_RS07910) or SPAR49_RS07940

26. Nucleoside-Diphosphate Kinase (ATP:GDP) (NDPK1), EC 2.7.4.6
   ATP + GDP <-> ADP + GTP  (cytosol)
   Genes: SPAR49_RS13210

27. Nucleoside-Diphosphate Kinase (ATP:UDP) (NDPK2), EC 2.7.4.6
   ATP + UDP <-> ADP + UTP  (cytosol)
   Genes: 760790.3.1992_16.peg

28. CTP Synthase (NH3) (CTPS1), EC 6.3.4.2
   ATP + Ammonium + UTP -> ADP + CTP + 2 proton + hydrogenphosphate  (cytosol)
   Genes: SPAR49_RS06410

29. UTPcytidine 5-phosphotransferase (CYTDK4), EC 2.7.1.48
   Cytidine + UTP -> CMP + proton + UDP  (cytosol)
   Genes: SPAR49_RS09660

30. ribonucleoside-triphosphate reductase (UTP) (RNTR4), EC 1.17.4.2
   Reduced thioredoxin + UTP -> dUTP + Water + Oxidized thioredoxin  (cytosol)
   Genes: SPAR49_RS05040

31. adenylate kinase (dUTP) (ADK11)
   AMP + dUTP <-> ADP + dUDP  (cytosol)
   Genes: 760790.3.275_17.peg

32. Nucleoside-Diphosphate Kinase (ATP:dUDP) (NDPK6), EC 2.7.4.6
   ATP + dUDP <-> ADP + dUTP  (cytosol)
   Genes: SPAR49_RS13210

33. Uridine triphosphate:AMP phosphotransferase (UTPATPT), EC 2.7.4.10
   AMP + UTP <-> ADP + UDP  (cytosol)
   Genes: 760790.3.275_17.peg

34. Purine-Nucleoside Phosphorylase (Adenosine) (PUNP1), EC 2.4.2.1
   Adenosine + hydrogenphosphate <-> Adenine + alpha-D-Ribose 1-phosphate  (cytosol)
   Genes: SPAR49_RS07910 or SPAR49_RS07890

35. Purine-Nucleoside Phosphorylase (Xanthosine) (PUNP7), EC 2.4.2.-, 2.4.2.1
   hydrogenphosphate + xanthosine <-> alpha-D-Ribose 1-phosphate + Xanthine  (cytosol)
   Genes: SPAR49_RS07910 or SPAR49_RS07890

36. Ribonucleoside-Diphosphate Reductase (ADP) (RNDR1), EC 1.17.4.1
   ADP + Reduced thioredoxin -> dADP + Water + Oxidized thioredoxin  (cytosol)
   Genes: SPAR49_RS09540 and SPAR49_RS09535 and SPAR49_RS04910

37. adenylate kinase (dATP) (ADK7)
   AMP + dATP <-> ADP + dADP  (cytosol)
   Genes: 760790.3.275_17.peg

38. guanylate kinase (GMPdATP) (GK2), EC 2.7.4.8
   dATP + GMP <-> dADP + GDP  (cytosol)
   Genes: SPAR49_RS12110

39. Nucleoside-Diphosphate Kinase (ATP:dADP) (NDPK8), EC 2.7.4.6
   ATP + dADP <-> ADP + dATP  (cytosol)
   Genes: SPAR49_RS13210

40. ATP:AMP Phosphotransferase Ec:2.7.4.11 (r0345)
   ATP + dAMP(2-) <-> ADP + dADP  (cytosol)
   Genes: SPAR49_RS05175

41. Ribonucleoside-Diphosphate Reductase (GDP) (RNDR2), EC 1.17.4.1
   GDP + Reduced thioredoxin -> dGDP + Water + Oxidized thioredoxin  (cytosol)
   Genes: SPAR49_RS09540 and SPAR49_RS09535 and SPAR49_RS04910

42. Ribonucleoside-Diphosphate Reductase (UDP) (RNDR4), EC 1.17.4.1
   Reduced thioredoxin + UDP -> dUDP + Water + Oxidized thioredoxin  (cytosol)
   Genes: SPAR49_RS09535 and SPAR49_RS09540 and SPAR49_RS04910

43. ribonucleoside-triphosphate reductase (ATP) (RNTR1), EC 1.17.4.2
   ATP + Reduced thioredoxin -> dATP + Water + Oxidized thioredoxin  (cytosol)
   Genes: SPAR49_RS05040

44. ribonucleoside-triphosphate reductase (GTP) (RNTR2), EC 1.17.4.2
   GTP + Reduced thioredoxin -> dGTP + Water + Oxidized thioredoxin  (cytosol)
   Genes: SPAR49_RS05040

45. Thymidine Kinase (ATP:Thymidine) (TMDK1), EC 2.7.1.145, 2.7.1.21
   ATP + Thymidine -> ADP + dTMP + proton  (cytosol)
   Genes: SPAR49_RS08850

46. UMP Kinase (UMPK), EC 2.7.4.14, 2.7.4.22, 2.7.4.4
   ATP + UMP <-> ADP + UDP  (cytosol)

47. Adenylosuccinate Synthase (ADSS), EC 6.3.4.4
   L-aspartate + GTP + IMP -> N6-(1,2-Dicarboxyethyl)-AMP + GDP + 2 proton + hydrogenphosphate  (cytosol)
   Genes: 760790.3.15.peg

48. ITPcytidine 5-phosphotransferase (CYTDK3), EC 2.7.4.14
   Cytidine + ITP(3-) -> CMP + proton + IDP(3-)  (cytosol)
   Genes: SPAR49_RS11415

49. Nucleoside-Diphosphate Kinase (ATP:IDP) (NDPK9), EC 2.7.4.6
   ATP + IDP(3-) <-> ADP + ITP(3-)  (cytosol)
   Genes: SPAR49_RS13210

50. Guanylate Kinase (GMP:ATP) (GK1), EC 2.7.4.8
   ATP + GMP <-> ADP + GDP  (cytosol)
   Genes: SPAR49_RS12110

51. GMP Reductase (GMPR), EC 1.7.1.7
   GMP + 2 proton + Nicotinamide adenine dinucleotide phosphate - reduced -> IMP + Nicotinamide adenine dinucleotide phosphate + Ammonium  (cytosol)
   Genes: 760790.3.1300.peg

52. IMP Dehydrogenase (IMPD), EC 1.1.1.205
   Water + IMP + Nicotinamide adenine dinucleotide -> proton + Nicotinamide adenine dinucleotide - reduced + Xanthosine 5-phosphate  (cytosol)
   Genes: 760790.3.1475_21.peg

53. GMP Synthase (GMPS2), EC 6.3.5.2
   ATP + L-glutamine + Water + Xanthosine 5-phosphate -> AMP + L-glutamate + GMP + 2 proton + Diphosphate  (cytosol)
   Genes: 760790.3.2333_17.peg

Genes: 760790.3.275_17.peg, SPAR49_RS05175, SPAR49_RS09215, SPAR49_RS08700, 760790.3.15.peg, SPAR49_RS06410, SPAR49_RS09660, SPAR49_RS11415, SPAR49_RS12110, SPAR49_RS08430, SPAR49_RS08850, SPAR49_RS07890, SPAR49_RS07910, SPAR49_RS07940, 760790.3.1300.peg, 760790.3.2333_17.peg, 760790.3.1475_21.peg, SPAR49_RS13210, 760790.3.1992_16.peg, SPAR49_RS09540, SPAR49_RS09535, SPAR49_RS04910, SPAR49_RS05040, 760790.3.707_20.peg